One subsystem of C_comes_ATCC27758 (cumbof/muODE), a genome-scale metabolic model of an organism or community that the file does not name: 7 reactions and 2 genes.

- Phosphate + Uridine <-> Uracil + Ribose 1-phosphate in the cytosol. Uridine:phosphate alpha-D-ribosyltransferase (EC 2.4.2.3, 2.4.2.2), encoded by NZ_DS499516_1_6. KEGG R01876; MetaNetX MNXR103377.
- Phosphate + Deoxyuridine <-> Uracil + deoxyribose-1-phosphate in the cytosol. deoxyuridine:orthophosphate 2-deoxy-D-ribosyltransferase (EC 2.4.2.3, 2.4.2.2), encoded by NZ_DS499549_1_29. KEGG R02484; MetaNetX MNXR97818.
- Phosphate + Deoxyguanosine <-> Guanine + deoxyribose-1-phosphate in the cytosol. Deoxyguanosine:orthophosphate ribosyltransferase (EC 2.4.2.1), encoded by NZ_DS499549_1_29. KEGG R01969; MetaNetX MNXR103346.
- Phosphate + Deoxyinosine <-> HYXN + deoxyribose-1-phosphate in the cytosol. Deoxyinosine:orthophosphate ribosyltransferase (EC 2.4.2.1), encoded by NZ_DS499549_1_29. KEGG R02748; MetaNetX MNXR103348.
- Phosphate + Cytidine <-> Ribose 1-phosphate + Cytosine in the cytosol. Cytidine:orthophosphate alpha-D-ribosyltransferase (EC 2.4.2.3, 2.4.2.2), encoded by NZ_DS499516_1_6. KEGG R02296; MetaNetX MNXR103376.
- Ribose 1-phosphate + 5-FU <-> Phosphate + 5-Fluorouridine in the cytosol. 5-fluorouridine:phosphate alpha-D-ribosyltransferase (EC 2.4.2.3, 2.4.2.2), encoded by NZ_DS499516_1_6. KEGG R08229; MetaNetX MNXR111790.
- Phosphate + N-D-Ribosylpyrimidine -> H+ + Ribose 1-phosphate + Pyrimidine in the cytosol. Pyrimidine-nucleoside:orthophosphate alpha-D-ribosyltransferase (EC 2.4.2.3, 2.4.2.2), encoded by NZ_DS499516_1_6. KEGG R02298; MetaNetX MNXR107431.

Genes: NZ_DS499516_1_6, NZ_DS499549_1_29

Subsystem: pyrimidine deoxyribonucleosides degradation